One subsystem of Path2Models BMID000000140339, a genome-scale metabolic model of Methanohalophilus mahii (strain ATCC 35705 / DSM 5219 / SLP): 64 reactions and 94 genes.
The model assigns no subsystems; reactions are grouped by the KEGG pathway of their KEGG reaction, so a group may be only a fragment of its pathway. Arrows are two-way because the pipeline did not curate directions.

1. ATP:pyruvate 2-O-phosphotransferase, EC 2.7.1.40
   pyruvate + ATP <=> H(+) + ADP + phosphoenolpyruvate  (intracellular)
   Genes: pyk [Mmah_0922] or ndk [Mmah_0861] or ppsA [Mmah_0997] or MMAH_RS10675 [Mmah_1079] or MetaCyc_GHP5_956_MONOMER

2. GTP:pyruvate 2-O-phosphotransferase, EC 2.7.1.40
   H(+) + pyruvate + GTP <=> H(+) + GDP(2-) + phosphoenolpyruvate  (intracellular)
   Genes: pyk [Mmah_0922] or ndk [Mmah_0861]

3. 2'-Deoxyguanosine 5'-diphosphate:oxidized-thioredoxin 2'-oxidoreductase, EC 1.17.4.1
   thioredoxin + GDP(2-) <=> thioredoxin disulfide + H2O + dGDP  (intracellular)
   Genes: MMAH_RS09140 [Mmah_1832]

4. ATP:dGDP phosphotransferase, EC 2.7.4.6
   H(+) + ATP + dGDP <=> dGTP(3-) + ADP  (intracellular)
   Genes: ndk [Mmah_0861] or pyk [Mmah_0922] or MetaCyc_GHP5_895_MONOMER

5. 2'-Deoxyguanosine 5'-triphosphate:oxydized-thioredoxin 2'-oxidoreductase, EC 1.17.4.2
   thioredoxin + GTP <=> thioredoxin disulfide + H2O + dGTP(3-)  (intracellular)
   Genes: nrdD [Mmah_0319]

6. Deoxyguanosine 5'-triphosphate:DNA deoxynucleotidyltransferase (DNA-directed), EC 2.7.7.7
   diphosphate(3-) + DNA <=> dGTP(3-) + DNA  (intracellular)
   Genes: MMAH_RS00015 [Mmah_0003] or priL [Mmah_0387] or MMAH_RS03110 [Mmah_0618] or MMAH_RS09985 [Mmah_1995]

7. 2'-Deoxyguanosine 5'-triphosphate diphosphohydrolase, EC 3.5.4.25, 3.6.1.-, 3.6.1.19, 3.6.1.23, 3.6.1.55, 3.6.1.56
   H2O + dGTP(3-) <=> H(+) + diphosphate(3-) + dGMP(2-)  (intracellular)
   Genes: MMAH_RS02535 [Mmah_0509]

8. 2'-Deoxyguanosine 5'-monophosphate phosphohydrolase, EC 3.1.3.2, 3.1.3.31, 3.1.3.5, 3.1.3.6, 3.6.1.11
   H2O + dGMP(2-) <=> 2'-deoxyguanosine + phosphate  (intracellular)
   Genes: surE [Mmah_0374]

9. ATP:deoxyguanosine 5'-phosphotransferase, EC 2.7.1.113, 2.7.1.74
   H(+) + dGMP(2-) + ADP <=> ATP + 2'-deoxyguanosine  (intracellular)
   Genes: surE [Mmah_0374]

10. 5-phosphoribosylamine:diphosphate phospho-alpha-D-ribosyltransferase (glutamate-amidating), EC 2.4.2.14
   H2O + L-glutamine zwitterion + 5-phosphoribosyl diphosphate <=> diphosphate(3-) + 5-phosphonato-D-ribosylaminium(1-) + L-glutamate  (intracellular)
   Genes: purF [Mmah_0361] or MetaCyc_GHP5_364_MONOMER

11. Xanthosine-5'-phosphate:L-glutamine amido-ligase (AMP-forming), EC 6.3.4.1, 6.3.5.2
   H2O + 5'-xanthylate(2-) + ATP + L-glutamine zwitterion <=> 2 H(+) + diphosphate(3-) + GMP(3-) + AMP + L-glutamate  (intracellular)
   Genes: MMAH_RS01195 [Mmah_0242] or guaA [Mmah_1225] or MetaCyc_GHP5_243_MONOMER or MetaCyc_GHP5_1262_MONOMER

12. 5'-Phosphoribosylformylglycinamide:L-glutamine amido-ligase (ADP-forming), EC 6.3.5.3
   H2O + ATP + L-glutamine zwitterion + N(2)-formyl-N(1)-(5-phospho-D-ribosyl)glycinamide(2-) <=> H(+) + 2-(Formamido)-N1-(5-prime-phosphoribosyl)acetamidine + ADP + L-glutamate + phosphate  (intracellular)
   Genes: purL [Mmah_0264] or purQ [Mmah_1330] or purS [Mmah_1331] or MetaCyc_GHP5_1373_MONOMER or MetaCyc_GHP5_265_MONOMER or MetaCyc_GHP5_1372_MONOMER

13. 2-(Formamido)-N1-(5-phosphoribosyl)acetamidine cyclo-ligase (ADP-forming), EC 6.3.3.1
   H(+) + ATP + 2-(Formamido)-N1-(5-prime-phosphoribosyl)acetamidine <=> H(+) + 5-amino-1-(5-phosphonato-D-ribosyl)imidazol-3-ium + ADP + phosphate  (intracellular)
   Genes: purM [Mmah_0220] or MetaCyc_GHP5_221_MONOMER

14. 1-(5-phospho-D-ribosyl)-5-amino-4-imidazolecarboxylate carboxy-lyase, EC 4.1.1.21
   2 H(+) + 5-amino-1-(5-phosphonato-D-ribosyl)imidazole-4-carboxylate <=> CO(2) + 5-amino-1-(5-phosphonato-D-ribosyl)imidazol-3-ium  (intracellular)
   Genes: MetaCyc_GHP5_1058_MONOMER

15. ATP:carbamate phosphotransferase, EC 2.7.2.2
   2 H(+) + carbamoyl phosphate(2-) + ADP <=> CO(2) + NH4(+) + ATP  (intracellular)

16. Xanthosine-5'-phosphate:ammonia ligase (AMP-forming), EC 6.3.4.1, 6.3.5.2
   2 H(+) + diphosphate(3-) + GMP(3-) + AMP <=> NH4(+) + 5'-xanthylate(2-) + ATP  (intracellular)
   Genes: MMAH_RS01195 [Mmah_0242] or guaA [Mmah_1225] or MetaCyc_GHP5_243_MONOMER

17. Xanthosine 5'-phosphate phosphohydrolase, EC 3.1.3.5
   H2O + 5'-xanthylate(2-) <=> xanthosine + phosphate  (intracellular)
   Genes: surE [Mmah_0374]

18. XTP pyrophosphohydrolase, EC 3.6.1.-, 3.6.1.19
   H(+) + diphosphate(3-) + 5'-xanthylate(2-) <=> XTP(3-) + H2O  (intracellular)
   Genes: MMAH_RS02535 [Mmah_0509]

19. Guanosine 5'-monophosphate phosphohydrolase, EC 3.1.3.1, 3.1.3.2, 3.1.3.25, 3.1.3.31, 3.1.3.5, 3.1.3.6, 3.6.1.11
   guanosine + phosphate <=> GMP(3-) + H2O  (intracellular)
   Genes: surE [Mmah_0374]

20. GTP diphosphohydrolase (diphosphate-forming), EC 3.5.4.25, 3.6.1.19, 3.6.1.55, 3.6.1.8, 3.6.1.9
   H2O + GTP <=> H(+) + diphosphate(3-) + GMP(3-)  (intracellular)
   Genes: MMAH_RS02535 [Mmah_0509]

21. GMP:diphosphate 5-phospho-alpha-D-ribosyltransferase, EC 2.4.2.22, 2.4.2.7, 2.4.2.8
   guanine + 5-phosphoribosyl diphosphate <=> diphosphate(3-) + GMP(3-)  (intracellular)
   Genes: hpt [Mmah_1740]

22. ATP:guanosine 5'-phosphotransferase, EC 2.7.1.73
   H(+) + GMP(3-) + ADP <=> ATP + guanosine  (intracellular)
   Genes: MetaCyc_GHP5_668_MONOMER

23. ATP diphosphate-lyase (cyclizing; 3',5'-cyclic-AMP-forming), EC 4.6.1.1
   ATP <=> diphosphate(3-) + 3',5'-cyclic AMP(1-)  (intracellular)
   Genes: cyaB [Mmah_0167] or MetaCyc_GHP5_167_MONOMER

24. ATP:polynucleotide adenylyltransferase, EC 2.7.7.19, 2.7.7.48, 2.7.7.6
   ATP + A 3'-phosphopolynucleotide <=> diphosphate(3-) + A 3'-phosphopolynucleotide  (intracellular)
   Genes: MMAH_RS02435 [Mmah_0490] or spt4 [Mmah_0491] or MMAH_RS02635 [Mmah_0528] or MMAH_RS02640 [Mmah_0529] or rpoB [Mmah_0530] or MMAH_RS02650 [Mmah_0531] or rpoA2 [Mmah_0532] or MMAH_RS10310 [Mmah_0799] or MMAH_RS05180 [Mmah_1030] or MMAH_RS06205 [Mmah_1242] or MMAH_RS07680 [Mmah_1545] or MMAH_RS07690 [Mmah_1546] or MMAH_RS08690 [Mmah_1744] or MMAH_RS01920 [Mmah_0389]

25. GTP:RNA guanylyltransferase (DNA-directed), EC 2.7.7.48, 2.7.7.6
   A 3'-phosphopolynucleotide + GTP <=> diphosphate(3-) + A 3'-phosphopolynucleotide  (intracellular)
   Genes: MMAH_RS02435 [Mmah_0490] or spt4 [Mmah_0491] or MMAH_RS02635 [Mmah_0528] or MMAH_RS02640 [Mmah_0529] or rpoB [Mmah_0530] or MMAH_RS02650 [Mmah_0531] or rpoA2 [Mmah_0532] or MMAH_RS10310 [Mmah_0799] or MMAH_RS05180 [Mmah_1030] or MMAH_RS06205 [Mmah_1242] or MMAH_RS07680 [Mmah_1545] or MMAH_RS07690 [Mmah_1546] or MMAH_RS08690 [Mmah_1744] or MMAH_RS01920 [Mmah_0389]

26. Deoxyadenosine 5'-triphosphate:DNA deoxynucleotidyltransferase (DNA-directed), EC 2.7.7.7
   diphosphate(3-) + DNA <=> dATP + DNA  (intracellular)
   Genes: MMAH_RS00015 [Mmah_0003] or priL [Mmah_0387] or MMAH_RS03110 [Mmah_0618] or MMAH_RS09985 [Mmah_1995]

27. 2'-Deoxyadenosine 5'-triphosphate:oxydized-thioredoxin 2'-oxidoreductase, EC 1.17.4.2
   thioredoxin + ATP <=> thioredoxin disulfide + H2O + dATP  (intracellular)
   Genes: nrdD [Mmah_0319]

28. ATP:dADP phosphotransferase, EC 2.7.4.6
   ATP + dADP <=> dATP + ADP  (intracellular)
   Genes: ndk [Mmah_0861] or pyk [Mmah_0922] or MetaCyc_GHP5_895_MONOMER

29. dATP:pyruvate 2-O-phosphotransferase, EC 2.7.1.40
   pyruvate + dATP <=> H(+) + dADP + phosphoenolpyruvate  (intracellular)
   Genes: pyk [Mmah_0922] or ndk [Mmah_0861]

30. 2'-Deoxyadenosine 5'-diphosphate:oxidized-thioredoxin 2'-oxidoreductase, EC 1.17.4.1
   thioredoxin + ADP <=> thioredoxin disulfide + H2O + dADP  (intracellular)
   Genes: MMAH_RS09140 [Mmah_1832]

31. ATP:dAMP phosphotransferase, EC 2.7.4.11, 2.7.4.3
   dADP + ADP <=> ATP + dAMP  (intracellular)
   Genes: MMAH_RS06680 [Mmah_1342]

32. 2'-Deoxyadenosine 5'-monophosphate phosphohydrolase, EC 3.1.3.5
   H2O + dAMP <=> 2'-deoxyadenosine + phosphate  (intracellular)
   Genes: surE [Mmah_0374]

33. ATP:deoxyadenosine 5'-phosphotransferase, EC 2.7.1.74, 2.7.1.76
   H(+) + dAMP + ADP <=> ATP + 2'-deoxyadenosine  (intracellular)
   Genes: surE [Mmah_0374]

34. dGTP:pyruvate 2-O-phosphotransferase, EC 2.7.1.40
   pyruvate + dGTP(3-) <=> H(+) + dGDP + phosphoenolpyruvate  (intracellular)
   Genes: pyk [Mmah_0922] or ndk [Mmah_0861]

35. AMP:diphosphate phospho-D-ribosyltransferase, EC 2.4.2.7, 2.4.2.8
   adenine + 5-phosphoribosyl diphosphate <=> diphosphate(3-) + AMP  (intracellular)
   Genes: hpt [Mmah_1740]

36. ATP:sulfate adenylyltransferase, EC 2.7.7.4
   H(+) + ATP + sulfate <=> diphosphate(3-) + adenosine 5'-phosphosulfate  (intracellular)
   Genes: sat [Mmah_0705] or MetaCyc_GHP5_549_MONOMER or MetaCyc_GHP5_730_MONOMER

37. Inosine 5'-triphosphate pyrophosphohydrolase, EC 3.6.1.-, 3.6.1.19, 3.6.1.8
   H2O + ITP(3-) <=> H(+) + diphosphate(3-) + IMP(2-)  (intracellular)
   Genes: MMAH_RS02535 [Mmah_0509]

38. IMP:L-aspartate ligase (GDP-forming), EC 6.3.4.4
   H(+) + IMP(2-) + L-aspartate(1-) + GTP <=> 2 H(+) + GDP(2-) + N(6)-(1,2-dicarboxylatoethyl)-AMP(4-) + phosphate  (intracellular)
   Genes: MMAH_RS06065 [Mmah_1215] or MetaCyc_GHP5_1252_MONOMER

39. N6-(1,2-dicarboxyethyl)AMP AMP-lyase (fumarate-forming), EC 4.3.2.2
   AMP + fumarate(2-) <=> N(6)-(1,2-dicarboxylatoethyl)-AMP(4-)  (intracellular)
   Genes: purB [Mmah_0591] or MetaCyc_GHP5_608_MONOMER

40. ATP:GDP phosphotransferase, EC 2.7.4.6, 2.7.4.8
   H(+) + GTP + ADP <=> ATP + GDP(2-)  (intracellular)
   Genes: ndk [Mmah_0861] or pyk [Mmah_0922] or MetaCyc_GHP5_895_MONOMER

41. GTP phosphohydrolase, EC 3.6.1.15, 3.6.1.3, 3.6.1.5, 3.6.5.-, 3.6.5.1, 3.6.5.2, 3.6.5.3, 3.6.5.4, 3.6.5.5, 3.6.5.6, 3.6.5.n1
   H(+) + H2O + GTP <=> H(+) + GDP(2-) + phosphate  (intracellular)
   Genes: MetaCyc_GHP5_2051_MONOMER

42. Inosine 5'-monophosphate phosphohydrolase, EC 3.1.3.1, 3.1.3.31, 3.1.3.5
   inosine + phosphate <=> IMP(2-) + H2O  (intracellular)
   Genes: surE [Mmah_0374]

43. IMP 1,2-hydrolase (decyclizing), EC 2.1.2.3, 3.5.4.10
   IMP(2-) + H2O <=> 5-formamido-1-(5-phospho-D-ribosyl)imidazole-4-carboxamide(2-)  (intracellular)
   Genes: purH [Mmah_0142] or MetaCyc_GHP5_142_MONOMER

44. 10-Formyltetrahydrofolate:5'-phosphoribosyl-5-amino-4-imidazolecarboxamide formyltransferase, EC 2.1.2.3
   10-formyltetrahydrofolate(2-) + 5-amino-1-(5-phospho-D-ribosyl)imidazole-4-carboxamide(2-) <=> 5-formamido-1-(5-phospho-D-ribosyl)imidazole-4-carboxamide(2-) + (6S)-5,6,7,8-tetrahydrofolate  (intracellular)
   Genes: purH [Mmah_0142] or MMAH_RS00130 [Mmah_0026] or MMAH_RS06985 [Mmah_1404] or purN [Mmah_1916]

45. 5-formaminoimidazole-4-carboxamide-1-beta-D-ribofuranosyl 5'-monophosphate synthetase, EC 6.3.4.-
   ATP + 5-amino-1-(5-phospho-D-ribosyl)imidazole-4-carboxamide(2-) + formate <=> 5-formamido-1-(5-phospho-D-ribosyl)imidazole-4-carboxamide(2-) + ADP + phosphate  (intracellular)
   Genes: MMAH_RS00130 [Mmah_0026] or MMAH_RS06985 [Mmah_1404] or purH [Mmah_0142]

46. 10-Formyltetrahydrofolate:5'-phosphoribosylglycinamide formyltransferase, EC 2.1.2.2
   H(+) + N(2)-formyl-N(1)-(5-phospho-D-ribosyl)glycinamide(2-) + (6S)-5,6,7,8-tetrahydrofolate <=> 10-formyltetrahydrofolate(2-) + N(1)-(5-phospho-D-ribosyl)glycinamide(1-)  (intracellular)
   Genes: purN [Mmah_1916] or purH [Mmah_0142] or MetaCyc_GHP5_1973_MONOMER

47. 5-Phospho-D-ribosylamine:glycine ligase (ADP-forming), EC 6.3.4.13
   H(+) + N(1)-(5-phospho-D-ribosyl)glycinamide(1-) + ADP + phosphate <=> glycine + ATP + 5-phosphonato-D-ribosylaminium(1-)  (intracellular)
   Genes: purD [Mmah_0604] or MetaCyc_GHP5_622_MONOMER

48. ATP:inosine 5'-phosphotransferase, EC 2.7.1.73
   H(+) + IMP(2-) + ADP <=> ATP + inosine  (intracellular)
   Genes: MetaCyc_GHP5_668_MONOMER

49. 2'-Deoxyinosine-5'-triphosphate pyrophosphohydrolase, EC 3.6.1.-, 3.6.1.19
   dITP + H2O <=> H(+) + diphosphate(3-) + dIMP  (intracellular)
   Genes: MMAH_RS02535 [Mmah_0509]

50. GTP diphosphate-lyase (cyclizing; 3',5'-cyclic-GMP-forming), EC 4.6.1.1, 4.6.1.2
   diphosphate(3-) + 3',5'-cyclic GMP(1-) <=> GTP  (intracellular)
   Genes: cyaB [Mmah_0167]

51. 1-(5'-Phosphoribosyl)-5-amino-4-imidazolecarboxamide:pyrophosphate phosphoribosyltransferase, EC 2.4.2.7
   5-phosphoribosyl diphosphate + 5-amino-4-imidazolecarboxyamide <=> diphosphate(3-) + 5-amino-1-(5-phospho-D-ribosyl)imidazole-4-carboxamide(2-)  (intracellular)
   Genes: hpt [Mmah_1740]

52. 1-(5'-Phosphoribosyl)-5-amino-4-(N-succinocarboxamide)-imidazole AMP-lyase, EC 4.3.2.2
   (2S)-2-[5-amino-1-(5-O-phosphonato-beta-D-ribosyl)imidazole-4-carboxamido]succinate <=> 5-amino-1-(5-phospho-D-ribosyl)imidazole-4-carboxamide(2-) + fumarate(2-)  (intracellular)
   Genes: purB [Mmah_0591] or MetaCyc_GHP5_608_MONOMER

53. ATP:D-ribose-5-phosphate diphosphotransferase, EC 2.7.6.1
   H(+) + AMP + 5-phosphoribosyl diphosphate <=> ATP + D-ribose 5-phosphate  (intracellular)
   Genes: MMAH_RS09395 [Mmah_1881] or MetaCyc_GHP5_1938_MONOMER

54. D-Ribose 1,5-phosphomutase, EC 5.4.2.2, 5.4.2.7
   alpha-D-ribose 1-phosphate(2-) <=> D-ribose 5-phosphate  (intracellular)
   Genes: glmM [Mmah_0304]

55. 1-(5-Phosphoribosyl)-5-amino-4-carboxyimidazole:L-aspartate ligase (ADP-forming), EC 6.3.2.6
   H(+) + (2S)-2-[5-amino-1-(5-O-phosphonato-beta-D-ribosyl)imidazole-4-carboxamido]succinate + ADP + phosphate <=> ATP + L-aspartate(1-) + 5-amino-1-(5-phosphonato-D-ribosyl)imidazole-4-carboxylate  (intracellular)
   Genes: purC [Mmah_0259] or MetaCyc_GHP5_260_MONOMER

56. 5-carboxyamino-1-(5-phospho-D-ribosyl)imidazole carboxymutase, EC 5.4.99.18
   5-amino-1-(5-phosphonato-D-ribosyl)imidazole-4-carboxylate <=> 5-carboxylatoamino-1-(5-O-phosphonato-D-ribosyl)imidazole(3-)  (intracellular)
   Genes: MMAH_RS05140 [Mmah_1022]

57. ATP:ADP phosphatransferase, EC 2.4.2.12, 2.7.4.6, 3.6.4.10
   ATP + ADP <=> ATP + ADP  (intracellular)
   Genes: ndk [Mmah_0861] or pyk [Mmah_0922]

58. ATP:AMP phosphotransferase, EC 2.7.4.3
   AMP + ATP <=> 2 ADP  (intracellular)
   Genes: MMAH_RS06680 [Mmah_1342] or MetaCyc_GHP5_1385_MONOMER or MetaCyc_GHP5_1552_MONOMER

59. ATP:adenosine 5'-phosphotransferase, EC 2.7.1.20, 2.7.1.74
   H(+) + AMP + ADP <=> adenosine + ATP  (intracellular)
   Genes: MMAH_RS02620 [Mmah_0526] or surE [Mmah_0374] or MetaCyc_GHP5_536_MONOMER

60. Adenosine 5'-monophosphate phosphohydrolase, EC 3.1.3.1, 3.1.3.2, 3.1.3.31, 3.1.3.5, 3.1.3.6, 3.6.1.11, 3.6.1.5, 3.6.1.9
   adenosine + phosphate <=> AMP + H2O  (intracellular)
   Genes: surE [Mmah_0374] or MMAH_RS02620 [Mmah_0526]

61. ATP:IDP phosphotransferase, EC 2.7.4.6
   H(+) + ATP + IDP <=> ITP(3-) + ADP  (intracellular)
   Genes: ndk [Mmah_0861]

62. guanosine 3'-diphosphate 5'-triphosphate 5'-phosphohydrolase, EC 3.6.1.11, 3.6.1.40
   2 H(+) + guanosine 3',5'-bis(diphosphate) + phosphate <=> H(+) + guanosine 3'-diphosphate 5'-triphosphate + H2O  (intracellular)
   Genes: MMAH_RS03795 [Mmah_0748]

63. ATP:dIDP phosphotransferase, EC 2.7.4.6
   dIDP + ATP <=> dITP + ADP  (intracellular)
   Genes: ndk [Mmah_0861]

64. ATP phosphohydrolase, EC 3.6.3.6
   H2O + ATP <=> H(+) + ADP + phosphate  (intracellular)
   Genes: MMAH_RS07160 [Mmah_1442] or MMAH_RS07165 [Mmah_1443] or MMAH_RS07170 [Mmah_1444] or MMAH_RS07175 [Mmah_1445] or MMAH_RS07180 [Mmah_1446] or MMAH_RS07185 [Mmah_1447] or MMAH_RS07190 [Mmah_1448] or MMAH_RS07195 [Mmah_1449] or ahaH [Mmah_1450] or MetaCyc_GHP5_1379_MONOMER or MetaCyc_GHP5_1485_MONOMER or MetaCyc_GHP5_1492_MONOMER or MetaCyc_GHP5_2073_MONOMER or MetaCyc_GHP5_252_MONOMER or MetaCyc_GHP5_304_MONOMER or MetaCyc_GHP5_457_MONOMER or MetaCyc_GHP5_637_MONOMER or MetaCyc_GHP5_1114_MONOMER or MetaCyc_GHP5_400_MONOMER

Genes: pyk, ndk, ppsA, MMAH_RS10675, MetaCyc_GHP5_956_MONOMER, MMAH_RS09395, MetaCyc_GHP5_1938_MONOMER, glmM, MMAH_RS09140, purF, MetaCyc_GHP5_364_MONOMER, purD, MetaCyc_GHP5_622_MONOMER, purN, purH, MetaCyc_GHP5_1973_MONOMER, purM, MetaCyc_GHP5_221_MONOMER, MMAH_RS00130, MMAH_RS06985, purB, MetaCyc_GHP5_608_MONOMER, purC, MetaCyc_GHP5_260_MONOMER, cyaB, MetaCyc_GHP5_167_MONOMER, MMAH_RS02435, spt4, MMAH_RS02635, MMAH_RS02640, rpoB, MMAH_RS02650, rpoA2, MMAH_RS10310, MMAH_RS05180, MMAH_RS06205, MMAH_RS07680, MMAH_RS07690, MMAH_RS08690, MMAH_RS01920, nrdD, MMAH_RS00015, priL, MMAH_RS03110, MMAH_RS09985, MetaCyc_GHP5_895_MONOMER, MMAH_RS06680, MetaCyc_GHP5_1385_MONOMER, MetaCyc_GHP5_1552_MONOMER, MMAH_RS06065, MetaCyc_GHP5_1252_MONOMER, surE, MMAH_RS02620, MetaCyc_GHP5_536_MONOMER, hpt, MMAH_RS01195, guaA, MetaCyc_GHP5_243_MONOMER, MetaCyc_GHP5_1262_MONOMER, MMAH_RS03795, sat, MetaCyc_GHP5_549_MONOMER, MetaCyc_GHP5_730_MONOMER, purL, purQ, purS, MetaCyc_GHP5_1373_MONOMER, MetaCyc_GHP5_265_MONOMER, MetaCyc_GHP5_1372_MONOMER, MMAH_RS02535, MetaCyc_GHP5_142_MONOMER, MMAH_RS05140, MMAH_RS07160, MMAH_RS07165, MMAH_RS07170, MMAH_RS07175, MMAH_RS07180, MMAH_RS07185, MMAH_RS07190, MMAH_RS07195, ahaH, MetaCyc_GHP5_1379_MONOMER, MetaCyc_GHP5_1485_MONOMER, MetaCyc_GHP5_1492_MONOMER, MetaCyc_GHP5_2073_MONOMER, MetaCyc_GHP5_252_MONOMER, MetaCyc_GHP5_304_MONOMER, MetaCyc_GHP5_457_MONOMER, MetaCyc_GHP5_637_MONOMER, MetaCyc_GHP5_1114_MONOMER, MetaCyc_GHP5_400_MONOMER, MetaCyc_GHP5_1058_MONOMER, MetaCyc_GHP5_668_MONOMER, MetaCyc_GHP5_2051_MONOMER

Subsystem: Purine metabolism